Metabolic pathways - Halomonas piscis (part 7 of 7)
KEGG pathway hpis01100
Organism: Halomonas piscis (Prokaryotes > Bacteria > other Gammaproteobacteria > Halomonas)
The steps and any description are KEGG's general ones. This genome's genes are matched to them by orthology.

## Further reactions
  Ectoine <=> 5-Hydroxyectoine. Ectoine + 2-Oxoglutarate + Oxygen <=> 5-Hydroxyectoine + Succinate + CO2 (R08050, EC 1.14.11.55). Catalysed by ectoine hydroxylase: thpD (P1P91_04570).
  Reduced FMN <=> Prenylated FMNH2. Dimethylallyl phosphate + Reduced FMN <=> Prenylated FMNH2 + Orthophosphate (R11225, EC 2.5.1.129). Catalysed by flavin prenyltransferase: P1P91_09695.
  2-Hydroxyhepta-2,4-dienedioate <=> 2,4-Dihydroxyhept-2-enedioate. 2-Hydroxyhepta-2,4-dienedioate + H2O <=> 2,4-Dihydroxyhept-2-enedioate (R06897, EC 4.2.1.-). Catalysed by 2-oxo-hept-3-ene-1,7-dioate hydratase: hpaH (P1P91_14865).
  2-Oxohept-3-enedioate <=> 2,4-Dihydroxyhept-2-enedioate. 2-Oxohept-3-enedioate + H2O <=> 2,4-Dihydroxyhept-2-enedioate (R04132, EC 4.2.1.-). Catalysed by 2-oxo-hept-3-ene-1,7-dioate hydratase: hpaH.
  S-(Hydroxymethyl)glutathione <=> S-Formylglutathione. S-(Hydroxymethyl)glutathione + NAD+ <=> S-Formylglutathione + NADH + H+ (R06983, EC 1.1.1.284). Catalysed by S-(hydroxymethyl)glutathione dehydrogenase / alcohol dehydrogenase: P1P91_04330.
  S-Formylglutathione <=> Formate. S-Formylglutathione + H2O <=> Formate + Glutathione (R00527, EC 3.1.2.12). Catalysed by S-formylglutathione hydrolase: fghA (P1P91_04335).
  Dimethylamine <=> Methylamine. Dimethylamine + H2O + Electron-transferring flavoprotein <=> Methylamine + Formaldehyde + Reduced electron-transferring flavoprotein (R01588, EC 1.5.8.1). Catalysed by dimethylamine/trimethylamine dehydrogenase: P1P91_05060.
  Trimethylamine <=> Dimethylamine. Trimethylamine + H2O + Electron-transferring flavoprotein <=> Dimethylamine + Formaldehyde + Reduced electron-transferring flavoprotein (R02511, EC 1.5.8.2). Catalysed by dimethylamine/trimethylamine dehydrogenase: P1P91_05060.
  Trimethylamine <=> Trimethylamine N-oxide. Trimethylamine + 2 Ferricytochrome c + H2O <=> Trimethylamine N-oxide + 2 Ferrocytochrome c + 2 H+ (R02560, EC 1.7.2.3). Catalysed by trimethylamine-N-oxide reductase (cytochrome c): torA (P1P91_03340); trimethylamine-N-oxide reductase (cytochrome c): P1P91_03815, torA (P1P91_14055).
  Molybdoenzyme molybdenum cofactor <=> Guanylyl molybdenum cofactor. Molybdoenzyme molybdenum cofactor + GTP <=> Guanylyl molybdenum cofactor + Diphosphate (R11581, EC 2.7.7.77). Catalysed by molybdenum cofactor guanylyltransferase: mobA (P1P91_14140).
  Propanoate <=> Propanoyl-CoA. ATP + Propanoate + CoA <=> ADP + Orthophosphate + Propanoyl-CoA (R00920, EC 6.2.1.13). Catalysed by acetate---CoA ligase (ADP-forming): P1P91_07565.
  Propanoate <=> Propanoyl-CoA. ATP + Propanoate + CoA <=> AMP + Diphosphate + Propanoyl-CoA (R00925, EC 6.2.1.1). Catalysed by acetyl-CoA synthetase: acs.
  D-Tagatose 6-phosphate <=> D-Tagatose 1,6-bisphosphate. D-Tagatose 6-phosphate + ATP <=> D-Tagatose 1,6-bisphosphate + ADP (R03236, EC 2.7.1.11). Catalysed by ATP-dependent phosphofructokinase / diphosphate-dependent phosphofructokinase: P1P91_08965.
  myo-Inositol 4-phosphate <=> myo-Inositol. myo-Inositol 4-phosphate + H2O <=> myo-Inositol + Orthophosphate (R01186, EC 3.1.3.25). Catalysed by myo-inositol-1(or 4)-monophosphatase: P1P91_00875, P1P91_04150.
  Spermidine <=> 1,3-Diaminopropane + 4-Aminobutyraldehyde. Spermidine + Oxygen + H2O <=> 1,3-Diaminopropane + 4-Aminobutyraldehyde + Hydrogen peroxide (R01914, EC 1.5.99.6). Catalysed by spermidine dehydrogenase: P1P91_03360.
  Spermidine <=> 1,3-Diaminopropane + 4-Aminobutyraldehyde. Spermidine + Acceptor + H2O <=> 1,3-Diaminopropane + 4-Aminobutyraldehyde + Reduced acceptor (R01915, EC 1.5.99.6). Catalysed by spermidine dehydrogenase: P1P91_03360.
  3,4-Dihydroxymandelaldehyde <=> 3,4-Dihydroxyphenylethyleneglycol. 3,4-Dihydroxyphenylethyleneglycol + NAD+ <=> 3,4-Dihydroxymandelaldehyde + NADH + H+ (R04880, EC 1.1.1.1). Catalysed by S-(hydroxymethyl)glutathione dehydrogenase / alcohol dehydrogenase: P1P91_04330.
  L-Glutamate 5-semialdehyde <=> L-Glutamate. L-Glutamate 5-semialdehyde + NAD+ + H2O <=> L-Glutamate + NADH + H+ (R00245, EC 1.2.1.88). Catalysed by RHH-type transcriptional regulator, proline utilization regulon repressor / proline dehydrogenase / delta 1-pyrroline-5-carboxylate dehydrogenase: putA.
  3'-Phosphoadenylyl sulfate <=> Adenylyl sulfate. 3'-Phosphoadenylyl sulfate + H2O <=> Adenylyl sulfate + Orthophosphate (R00508, EC 3.1.3.7). Catalysed by 3'(2'), 5'-bisphosphate nucleotidase: cysQ (P1P91_05770).
  sn-Glycerol 3-phosphate <=> Glycerone phosphate. sn-Glycerol 3-phosphate + NAD+ <=> Glycerone phosphate + NADH + H+ (R00842, EC 1.1.1.94). Catalysed by glycerol-3-phosphate dehydrogenase (NAD(P)+): P1P91_06800.
  sn-Glycerol 3-phosphate <=> Glycerone phosphate. sn-Glycerol 3-phosphate + NADP+ <=> Glycerone phosphate + NADPH + H+ (R00844, EC 1.1.1.94). Catalysed by glycerol-3-phosphate dehydrogenase (NAD(P)+): P1P91_06800.
  sn-Glycerol 3-phosphate <=> Glycerol. ATP + Glycerol <=> ADP + sn-Glycerol 3-phosphate (R00847, EC 2.7.1.30). Catalysed by glycerol kinase: glpK (P1P91_09365).
  1-Organyl-2-lyso-sn-glycero-3-phosphocholine <=> 1-Radyl-2-acyl-sn-glycero-3-phosphocholine. 1-Radyl-2-acyl-sn-glycero-3-phosphocholine + H2O <=> 1-Organyl-2-lyso-sn-glycero-3-phosphocholine + Carboxylate (R07387, EC 3.1.1.4). Catalysed by phospholipase A1/A2: P1P91_10485.
  1,2-Diacyl-sn-glycerol <=> Phosphatidate. ATP + 1,2-Diacyl-sn-glycerol <=> ADP + Phosphatidate (R02240, EC 2.7.1.107). Catalysed by diacylglycerol kinase (ATP): P1P91_12895.
  CDP-diacylglycerol <=> Phosphatidylglycerophosphate. CDP-diacylglycerol + sn-Glycerol 3-phosphate <=> CMP + Phosphatidylglycerophosphate (R01801, EC 2.7.8.5). Catalysed by CDP-diacylglycerol---glycerol-3-phosphate 3-phosphatidyltransferase: pgsA (P1P91_10200).
  Phosphatidylglycerophosphate <=> Phosphatidylglycerol. Phosphatidylglycerophosphate + H2O <=> Phosphatidylglycerol + Orthophosphate (R02029, EC 3.1.3.27). Catalysed by phosphatidylglycerophosphatase A: P1P91_04840, P1P91_06125.
  Cardiolipin <=> Phosphatidylglycerol. 2 Phosphatidylglycerol <=> Cardiolipin + Glycerol (R07390, EC 2.7.8.-). Catalysed by cardiolipin synthase A/B: cls (P1P91_08555).
  Cardiolipin <=> Phosphatidylglycerol. Phosphatidylglycerol + Phosphatidylethanolamine <=> Cardiolipin + Ethanolamine (R11062, EC 2.7.8.-). Catalysed by cardiolipin synthase C: P1P91_00510.
  D-Glucose 6-phosphate <=> D-Fructose 6-phosphate (R00771, EC 5.3.1.9). Catalysed by glucose-6-phosphate isomerase: pgi.
  Glutathione <=> Cys-Gly. Glutathione + H2O <=> Cys-Gly + L-Glutamate (R00494, EC 3.4.19.13). Catalysed by gamma-glutamyltranspeptidase / glutathione hydrolase: ggt (P1P91_03195), ggt (P1P91_07740).
  Cys-Gly <=> Glycine + L-Cysteine. Cys-Gly + H2O <=> L-Cysteine + Glycine (R00899, EC 3.4.11.1, 3.4.11.2, 3.4.13.-). Catalysed by leucyl aminopeptidase: P1P91_03725; aminopeptidase N: pepN (P1P91_06755); dipeptidase D: pepD (P1P91_12980).
  Glutathione <=> (5-L-Glutamyl)-L-amino acid. Glutathione + L-Amino acid <=> Cys-Gly + (5-L-Glutamyl)-L-amino acid (R01262, EC 2.3.2.2). Catalysed by gamma-glutamyltranspeptidase / glutathione hydrolase: ggt.
  Glutathione <=> R-S-Glutathione. RX + Glutathione <=> Halide + R-S-Glutathione (R03522, EC 2.5.1.18). Catalysed by glutathione S-transferase: P1P91_02585.
  R-S-Glutathione <=> R-S-Cysteinylglycine. R-S-Glutathione + H2O <=> R-S-Cysteinylglycine + L-Glutamate (R03916, EC 2.3.2.2). Catalysed by gamma-glutamyltranspeptidase / glutathione hydrolase: ggt.
  R-S-Cysteinylglycine <=> S-Substituted L-cysteine. R-S-Cysteinylglycine + H2O <=> S-Substituted L-cysteine + Glycine (R04951, EC 3.4.11.1, 3.4.11.2, 3.4.13.-). Catalysed by leucyl aminopeptidase: P1P91_03725; aminopeptidase N: pepN; dipeptidase D: pepD.
  Glutathione disulfide <=> Glutathione. 2 Glutathione + NADP+ <=> Glutathione disulfide + NADPH + H+ (R00115, EC 1.8.1.7). Catalysed by glutathione reductase (NADPH): gorA (P1P91_08420).
  Tetrathionate <=> Thiosulfate. Tetrathionate + 2 e- <=> 2 Thiosulfate (R10150). Catalysed by tetrathionate reductase subunit A: P1P91_05185; tetrathionate reductase subunit B: P1P91_05195; tetrathionate reductase subunit C: nrfD (P1P91_05190).
  (R)-2,3-Dihydroxypropane-1-sulfonate <=> (2R)-3-Sulfolactate. (R)-2,3-Dihydroxypropane-1-sulfonate + 2 NAD+ + H2O <=> (2R)-3-Sulfolactate + 2 NADH + 2 H+ (R09545, EC 1.1.1.308). Catalysed by sulfopropanediol 3-dehydrogenase: hisD (P1P91_13840).
  Nitroalkane <=> Nitrite. Ethylnitronate + Oxygen + Reduced FMN <=> Acetaldehyde + Nitrite + FMN + H2O (R00025, EC 1.13.12.16). Catalysed by nitronate monooxygenase: P1P91_01435.
  4-Hydroxy-2-oxoglutarate <=> Glyoxylate. 4-Hydroxy-2-oxoglutarate <=> Pyruvate + Glyoxylate (R00470, EC 4.1.3.42). Catalysed by 2-dehydro-3-deoxyphosphogluconate aldolase / (4S)-4-hydroxy-2-oxoglutarate aldolase: P1P91_09840.
  L-Asparagine <=> L-Aspartate. L-Asparagine + H2O <=> L-Aspartate + Ammonia (R00485, EC 3.5.1.1). Catalysed by L-asparaginase: P1P91_07785.
  ITP <=> IMP. ITP + H2O <=> IMP + Diphosphate (R00720, EC 3.6.1.66). Catalysed by XTP/dITP diphosphohydrolase: rdgB; nucleoside triphosphate diphosphatase: mazG.
  ITP <=> IDP. ATP + IDP <=> ADP + ITP (R00722, EC 2.7.4.6). Catalysed by nucleoside-diphosphate kinase: ndk.
  Ethanol <=> Acetaldehyde. Ethanol + NAD+ <=> Acetaldehyde + NADH + H+ (R00754, EC 1.1.1.1). Catalysed by S-(hydroxymethyl)glutathione dehydrogenase / alcohol dehydrogenase: P1P91_04330.
  ADP-ribose <=> D-Ribose 5-phosphate. ADP-ribose + H2O <=> AMP + D-Ribose 5-phosphate (R01054, EC 3.6.1.13, 3.6.1.-). Catalysed by ADP-ribose diphosphatase: P1P91_06455; ADP compounds hydrolase: nudE (P1P91_06140).
  O-Acetyl-L-homoserine <=> L-Homocysteine. O-Acetyl-L-homoserine + Hydrogen sulfide <=> L-Homocysteine + Acetate (R01287, EC 2.5.1.49). Catalysed by O-acetylhomoserine (thiol)-lyase: P1P91_07995.
  2-Oxosuccinamate <=> Oxaloacetate. 2-Oxosuccinamate + H2O <=> Oxaloacetate + Ammonia (R00348, EC 3.5.1.3). Catalysed by omega-amidase: P1P91_08005.
  Cob(I)alamin <=> Cobamide coenzyme. ATP + Cob(I)alamin <=> Triphosphate + Cobamide coenzyme (R01492, EC 2.5.1.17). Catalysed by cob(I)alamin adenosyltransferase: cobO.
  2-Amino-2-deoxy-D-gluconate <=> 2-Dehydro-3-deoxy-D-gluconate. 2-Amino-2-deoxy-D-gluconate <=> 2-Dehydro-3-deoxy-D-gluconate + Ammonia (R01544, EC 4.3.1.9). Catalysed by glucosaminate ammonia-lyase: trxB (P1P91_02680).
  Deoxycytidine <=> dCMP. dCMP + H2O <=> Deoxycytidine + Orthophosphate (R01664, EC 3.1.3.5). Catalysed by 5'/3'-nucleotidase: surE.
  Pyridoxal <=> Pyridoxamine. Pyridoxamine + H2O + Oxygen <=> Pyridoxal + Ammonia + Hydrogen peroxide (R01710, EC 1.4.3.5). Catalysed by pyridoxamine 5'-phosphate oxidase: pdxH.
  Pyridoxal <=> Pyridoxine. Pyridoxine + Oxygen <=> Pyridoxal + Hydrogen peroxide (R01711, EC 1.4.3.5). Catalysed by pyridoxamine 5'-phosphate oxidase: pdxH.
  (R)-S-Lactoylglutathione <=> (R)-Lactate. (R)-S-Lactoylglutathione + H2O <=> Glutathione + (R)-Lactate (R01736, EC 3.1.2.6). Catalysed by hydroxyacylglutathione hydrolase: gloB (P1P91_08055).
  O-Acetyl-L-homoserine <=> L-Homoserine. Acetyl-CoA + L-Homoserine <=> CoA + O-Acetyl-L-homoserine (R01776, EC 2.3.1.31). Catalysed by homoserine O-acetyltransferase/O-succinyltransferase: P1P91_02990.
  O-Acetyl-L-homoserine <=> L-Homocysteine. O-Acetyl-L-homoserine + Thiosulfate + Thioredoxin + H+ <=> L-Homocysteine + Sulfite + Thioredoxin disulfide + Acetate (R02026). Catalysed by O-acetylhomoserine (thiol)-lyase: P1P91_07995.
  Arachidonate <=> Phosphatidylcholine. Phosphatidylcholine + H2O <=> 1-Acyl-sn-glycero-3-phosphocholine + Arachidonate (R01317, EC 3.1.1.4). Catalysed by phospholipase A1/A2: P1P91_10485.
  Nicotinamide-beta-riboside <=> Nicotinamide D-ribonucleotide. Nicotinamide D-ribonucleotide + H2O <=> Nicotinamide-beta-riboside + Orthophosphate (R02323, EC 3.1.3.5). Catalysed by 5'/3'-nucleotidase: surE.
  Nicotinamide D-ribonucleotide <=> NAD+. NAD+ + H2O <=> AMP + Nicotinamide D-ribonucleotide (R00103, EC 3.6.1.22, 3.6.1.9). Catalysed by NAD+ diphosphatase: nudC; nucleoside triphosphate diphosphatase: mazG.
  Nicotinamide D-ribonucleotide <=> NAD+. ATP + Nicotinamide D-ribonucleotide <=> Diphosphate + NAD+ (R00137, EC 2.7.7.1, 2.7.7.18). Catalysed by nicotinate-nucleotide adenylyltransferase: nadD; bifunctional NMN adenylyltransferase/nudix hydrolase: P1P91_08545.
  Nicotinamide D-ribonucleotide <=> Nicotinate D-ribonucleotide. Nicotinamide D-ribonucleotide + H2O <=> Nicotinate D-ribonucleotide + Ammonia (R02322, EC 3.5.1.42). Catalysed by nicotinamide-nucleotide amidase: P1P91_11730.
  Deoxyuridine <=> dUMP. dUMP + H2O <=> Deoxyuridine + Orthophosphate (R02102, EC 3.1.3.5). Catalysed by 5'/3'-nucleotidase: surE.
  (R)-Lactaldehyde <=> Methylglyoxal. (R)-Lactaldehyde + NAD+ <=> Methylglyoxal + NADH + H+ (R02527, EC 1.1.1.79). Catalysed by glyoxylate/hydroxypyruvate reductase: P1P91_12275.
  (R)-S-Lactoylglutathione <=> Methylglyoxal. (R)-S-Lactoylglutathione <=> Glutathione + Methylglyoxal (R02530, EC 4.4.1.5). Catalysed by lactoylglutathione lyase: gloA (P1P91_02420), P1P91_03670.
  beta-D-Fructose 6-phosphate <=> alpha-D-Glucose 6-phosphate. alpha-D-Glucose 6-phosphate <=> beta-D-Fructose 6-phosphate (R02740, EC 5.3.1.9). Catalysed by glucose-6-phosphate isomerase: pgi.
  2-Deoxy-D-ribose 5-phosphate <=> D-Glyceraldehyde 3-phosphate. 2-Deoxy-D-ribose 5-phosphate <=> D-Glyceraldehyde 3-phosphate + Acetaldehyde (R01066, EC 4.1.2.4). Catalysed by deoxyribose-phosphate aldolase: deoC (P1P91_11400).
  3-Oxoacyl-[acyl-carrier protein] <=> (3R)-3-Hydroxyacyl-[acyl-carrier protein]. (3R)-3-Hydroxyacyl-[acyl-carrier protein] + NADP+ <=> 3-Oxoacyl-[acyl-carrier protein] + NADPH + H+ (R02767, EC 1.1.1.100). Catalysed by 3-oxoacyl-[acyl-carrier protein] reductase: P1P91_04905, fabG.
  (3R)-3-Hydroxyacyl-[acyl-carrier protein] <=> trans-2,3-Dehydroacyl-[acyl-carrier protein]. (3R)-3-Hydroxyacyl-[acyl-carrier protein] <=> trans-2,3-Dehydroacyl-[acyl-carrier protein] + H2O (R10208, EC 4.2.1.59). Catalysed by 3-hydroxyacyl-[acyl-carrier protein] dehydratase / trans-2-decenoyl-[acyl-carrier protein] isomerase: fabA; 3-hydroxyacyl-[acyl-carrier-protein] dehydratase: fabZ.
  UDP-N-acetylmuramoyl-L-alanine <=> UDP-N-acetylmuramoyl-L-alanyl-D-glutamate. ATP + UDP-N-acetylmuramoyl-L-alanine + D-Glutamate <=> ADP + Orthophosphate + UDP-N-acetylmuramoyl-L-alanyl-D-glutamate (R02783, EC 6.3.2.9). Catalysed by UDP-N-acetylmuramoylalanine--D-glutamate ligase: murD (P1P91_07085).
  UDP-N-acetylmuramoyl-L-alanyl-gamma-D-glutamyl-L-lysine <=> UDPMurNAc(oyl-L-Ala-D-gamma-Glu-L-Lys-D-Ala-D-Ala). ATP + UDP-N-acetylmuramoyl-L-alanyl-gamma-D-glutamyl-L-lysine + D-Alanyl-D-alanine <=> ADP + Orthophosphate + UDPMurNAc(oyl-L-Ala-D-gamma-Glu-L-Lys-D-Ala-D-Ala) (R04573, EC 6.3.2.10). Catalysed by UDP-N-acetylmuramoyl-tripeptide--D-alanyl-D-alanine ligase: murF.
  UDPMurNAc(oyl-L-Ala-D-gamma-Glu-L-Lys-D-Ala-D-Ala) <=> MurAc(oyl-L-Ala-D-gamma-Glu-L-Lys-D-Ala-D-Ala)-diphospho-undecaprenol. UDPMurNAc(oyl-L-Ala-D-gamma-Glu-L-Lys-D-Ala-D-Ala) + di-trans,poly-cis-Undecaprenyl phosphate <=> UMP + MurAc(oyl-L-Ala-D-gamma-Glu-L-Lys-D-Ala-D-Ala)-diphospho-undecaprenol (R05629, EC 2.7.8.13). Catalysed by phospho-N-acetylmuramoyl-pentapeptide-transferase: mraY.
  MurAc(oyl-L-Ala-D-gamma-Glu-L-Lys-D-Ala-D-Ala)-diphospho-undecaprenol <=> Undecaprenyl-diphospho-N-acetylmuramoyl-(N-acetylglucosamine)-L-alanyl-gamma-D-glutamyl-L-lysyl-D-alanyl-D-alanine. MurAc(oyl-L-Ala-D-gamma-Glu-L-Lys-D-Ala-D-Ala)-diphospho-undecaprenol + UDP-N-acetyl-alpha-D-glucosamine <=> Undecaprenyl-diphospho-N-acetylmuramoyl-(N-acetylglucosamine)-L-alanyl-gamma-D-glutamyl-L-lysyl-D-alanyl-D-alanine + UDP (R05662, EC 2.4.1.227). Catalysed by UDP-N-acetylglucosamine--N-acetylmuramyl-(pentapeptide) pyrophosphoryl-undecaprenol N-acetylglucosamine transferase: murG.
  XTP <=> Xanthosine 5'-phosphate. XTP + H2O <=> Xanthosine 5'-phosphate + Diphosphate (R02720, EC 3.6.1.66). Catalysed by XTP/dITP diphosphohydrolase: rdgB.
  Pantetheine <=> Pantetheine 4'-phosphate. ATP + Pantetheine <=> ADP + Pantetheine 4'-phosphate (R02971, EC 2.7.1.33). Catalysed by type III pantothenate kinase: P1P91_02160.
  UDP-N-acetylmuramoyl-L-alanine <=> UDP-N-acetylmuramate. ATP + UDP-N-acetylmuramate + L-Alanine <=> ADP + Orthophosphate + UDP-N-acetylmuramoyl-L-alanine (R03193, EC 6.3.2.8). Catalysed by UDP-N-acetylmuramate--alanine ligase: murC (P1P91_07100).
  4-Trimethylammoniobutanoate <=> Carnitine. 4-Trimethylammoniobutanoate + 2-Oxoglutarate + Oxygen <=> Carnitine + Succinate + CO2 (R02397, EC 1.14.11.1). Catalysed by gamma-butyrobetaine dioxygenase: P1P91_09215.
  3'-AMP <=> Adenosine. 3'-AMP + H2O <=> Adenosine + Orthophosphate (R01562, EC 3.1.3.6). Catalysed by 5'/3'-nucleotidase: surE.
  3'-UMP <=> Uridine. 3'-UMP + H2O <=> Uridine + Orthophosphate (R01877, EC 3.1.3.6). Catalysed by 5'/3'-nucleotidase: surE.
  Carbamate <=> Carbamoyl phosphate. ATP + Carbamate <=> ADP + Carbamoyl phosphate (R01395, EC 6.3.5.5). Catalysed by carbamoyl-phosphate synthase large subunit: carB; carbamoyl-phosphate synthase small subunit: carA.
  L-Selenocysteine <=> L-Alanine + Hydrogen selenide. L-Selenocysteine + Reduced acceptor <=> Hydrogen selenide + L-Alanine + Acceptor (R03599, EC 4.4.1.16). Catalysed by cysteine desulfurase / selenocysteine lyase: P1P91_09945.
  Hydrogen selenide <=> Selenophosphoric acid. ATP + Hydrogen selenide + H2O <=> AMP + Selenophosphoric acid + Orthophosphate (R03595, EC 2.7.9.3). Catalysed by selenide, water dikinase: selD (P1P91_03060).
  Selenophosphoric acid <=> L-Selenocysteinyl-tRNA(Sec). L-Seryl-tRNA(Sec) + Selenophosphoric acid <=> L-Selenocysteinyl-tRNA(Sec) + Orthophosphate (R08219, EC 2.9.1.1). Catalysed by L-seryl-tRNA(Ser) seleniumtransferase: selA (P1P91_13430).
  Linoleate <=> Phosphatidylcholine. Phosphatidylcholine + H2O <=> 1-Acyl-sn-glycero-3-phosphocholine + Linoleate (R07064, EC 3.1.1.4). Catalysed by phospholipase A1/A2: P1P91_10485.
  Glutaminyl-tRNA <=> L-Glutamine. ATP + L-Glutamine + tRNA(Gln) <=> AMP + Diphosphate + Glutaminyl-tRNA (R03652, EC 6.1.1.18). Catalysed by glutaminyl-tRNA synthetase: P1P91_07960.
  Phylloquinone <=> Phylloquinol. Phylloquinone + NADH + H+ <=> Phylloquinol + NAD+ (R03816, EC 1.6.5.2). Catalysed by NAD(P)H dehydrogenase (quinone): wrbA.
  Glutaminyl-tRNA <=> L-Glutamyl-tRNA(Gln). Glutaminyl-tRNA + L-Glutamate + Orthophosphate + ADP <=> L-Glutamyl-tRNA(Gln) + L-Glutamine + ATP + H2O (R03905, EC 6.3.5.7). Catalysed by aspartyl-tRNA(Asn)/glutamyl-tRNA(Gln) amidotransferase subunit A: P1P91_00440, gatA (P1P91_06815); aspartyl-tRNA(Asn)/glutamyl-tRNA(Gln) amidotransferase subunit B: gatB (P1P91_06810); aspartyl-tRNA(Asn)/glutamyl-tRNA(Gln) amidotransferase subunit C: gatC (P1P91_06820).
  3'-CMP <=> Cytidine. 3'-CMP + H2O <=> Cytidine + Orthophosphate (R02370, EC 3.1.3.6). Catalysed by 5'/3'-nucleotidase: surE.
  3-Hydroxyisovaleryl-CoA <=> 3-Methylcrotonyl-CoA. 3-Hydroxyisovaleryl-CoA <=> 3-Methylcrotonyl-CoA + H2O (R04137, EC 4.2.1.17). Catalysed by 3-hydroxyacyl-CoA dehydrogenase / enoyl-CoA hydratase / 3-hydroxybutyryl-CoA epimerase / enoyl-CoA isomerase: fadB.
  (2S,3S)-3-Hydroxy-2-methylbutanoyl-CoA <=> 2-Methylacetoacetyl-CoA. (2S,3S)-3-Hydroxy-2-methylbutanoyl-CoA + NAD+ <=> 2-Methylacetoacetyl-CoA + NADH + H+ (R04203, EC 1.1.1.35). Catalysed by 3-hydroxyacyl-CoA dehydrogenase / enoyl-CoA hydratase / 3-hydroxybutyryl-CoA epimerase / enoyl-CoA isomerase: fadB.
  (2S,3S)-3-Hydroxy-2-methylbutanoyl-CoA <=> 2-Methylbut-2-enoyl-CoA. (2S,3S)-3-Hydroxy-2-methylbutanoyl-CoA <=> 2-Methylbut-2-enoyl-CoA + H2O (R04204, EC 4.2.1.17). Catalysed by 3-hydroxyacyl-CoA dehydrogenase / enoyl-CoA hydratase / 3-hydroxybutyryl-CoA epimerase / enoyl-CoA isomerase: fadB.
  trans-3-Hydroxy-L-proline <=> 1-Pyrroline-2-carboxylate. trans-3-Hydroxy-L-proline <=> 1-Pyrroline-2-carboxylate + H2O (R04374, EC 4.2.1.77). Catalysed by trans-L-3-hydroxyproline dehydratase: P1P91_05135.
  L-Selenocystathionine <=> Selenohomocysteine. L-Selenocystathionine + H2O <=> Selenohomocysteine + Ammonia + Pyruvate (R04941, EC 4.4.1.13). Catalysed by cysteine-S-conjugate beta-lyase: P1P91_13535.
  Selenohomocysteine <=> L-Selenomethionine. Selenohomocysteine + 5-Methyltetrahydropteroyltri-L-glutamate <=> L-Selenomethionine + Tetrahydropteroyltri-L-glutamate (R09365, EC 2.1.1.13, 2.1.1.14). Catalysed by 5-methyltetrahydrofolate--homocysteine methyltransferase: metH; 5-methyltetrahydropteroyltriglutamate--homocysteine methyltransferase: P1P91_04590, metE.
  L-Selenomethionine <=> Selenomethionyl-tRNA(Met). ATP + L-Selenomethionine + tRNA(Met) <=> AMP + Diphosphate + Selenomethionyl-tRNA(Met) (R04773, EC 6.1.1.10). Catalysed by methionyl-tRNA synthetase: metG (P1P91_08895).
  Guanosine 3'-phosphate <=> Guanosine. Guanosine 3'-phosphate + H2O <=> Guanosine + Orthophosphate (R02148, EC 3.1.3.6). Catalysed by 5'/3'-nucleotidase: surE.
  trans-3-Chloroallyl aldehyde <=> trans-3-Chloro-2-propene-1-ol. trans-3-Chloro-2-propene-1-ol + NAD+ <=> trans-3-Chloroallyl aldehyde + NADH + H+ (R05233, EC 1.1.1.1). Catalysed by S-(hydroxymethyl)glutathione dehydrogenase / alcohol dehydrogenase: P1P91_04330.
  cis-3-Chloroallyl aldehyde <=> cis-3-Chloro-2-propene-1-ol. cis-3-Chloro-2-propene-1-ol + NAD+ <=> cis-3-Chloroallyl aldehyde + NADH + H+ (R05234, EC 1.1.1.1). Catalysed by S-(hydroxymethyl)glutathione dehydrogenase / alcohol dehydrogenase: P1P91_04330.
  Chloroacetic acid <=> Glycolate. Chloroacetic acid + H2O <=> Glycolate + Hydrochloric acid (R05287, EC 3.8.1.2). Catalysed by 2-haloacid dehalogenase: P1P91_13275, P1P91_13775.
  Reduced riboflavin <=> Riboflavin. Reduced riboflavin + NADP+ <=> Riboflavin + NADPH + H+ (R05707, EC 1.5.1.41). Catalysed by NAD(P)H-flavin reductase: P1P91_03635.
  L-Allothreonine <=> Glycine. L-Allothreonine <=> Glycine + Acetaldehyde (R06171, EC 4.1.2.48). Catalysed by threonine aldolase: ltaE.
  1-(1-Alkenyl)-sn-glycero-3-phosphoethanolamine <=> O-1-Alk-1-enyl-2-acyl-sn-glycero-3-phosphoethanolamine. O-1-Alk-1-enyl-2-acyl-sn-glycero-3-phosphoethanolamine + H2O <=> 1-(1-Alkenyl)-sn-glycero-3-phosphoethanolamine + Carboxylate (R07379, EC 3.1.1.4). Catalysed by phospholipase A1/A2: P1P91_10485.
  (R)-Lipoate <=> Lipoyl-AMP. ATP + (R)-Lipoate <=> Diphosphate + Lipoyl-AMP (R07770, EC 6.3.1.20). Catalysed by lipoate---protein ligase: P1P91_12720.
  Reduced riboflavin <=> Riboflavin. Reduced riboflavin + NAD+ <=> Riboflavin + NADH + H+ (R09750, EC 1.5.1.41). Catalysed by NAD(P)H-flavin reductase: P1P91_03635.
  (S)-2-Aminobutanoate <=> 2-Oxobutanoate. (S)-2-Aminobutanoate + 2-Oxoglutarate <=> 2-Oxobutanoate + L-Glutamate (R10991, EC 2.6.1.42). Catalysed by branched-chain amino acid aminotransferase: P1P91_03720.
  (S)-2-Aminobutanoate <=> gamma-L-Glutamyl-L-2-aminobutyrate. ATP + L-Glutamate + (S)-2-Aminobutanoate <=> ADP + Orthophosphate + gamma-L-Glutamyl-L-2-aminobutyrate (R10993, EC 6.3.2.2). Catalysed by glutamate---cysteine ligase: gshA.
  gamma-L-Glutamyl-L-2-aminobutyrate <=> Ophthalmate. ATP + gamma-L-Glutamyl-L-2-aminobutyrate + Glycine <=> ADP + Orthophosphate + Ophthalmate (R10994, EC 6.3.2.3). Catalysed by glutathione synthase: gshB.
  (R)-Lipoate <=> Enzyme N6-(lipoyl)lysine. ATP + (R)-Lipoate + [Lipoyl-carrier protein]-L-lysine <=> Protein N6-(lipoyl)lysine + AMP + Diphosphate (R11143, EC 6.3.1.20). Catalysed by lipoate---protein ligase: P1P91_12720.
  H. pylori KDO2-lipid IVA <=> Stearoyl-KDO2-lipid IVA. Octadecanoyl-[acyl-carrier protein] + H. pylori KDO2-lipid IVA <=> Stearoyl-KDO2-lipid IVA + Acyl-carrier protein (R12193, EC 2.3.1.-). Catalysed by Kdo2-lipid IVA lauroyltransferase/acyltransferase: lpxL, P1P91_11390.
  Acyl-[acyl-carrier protein] <=> Acyl phosphate. Acyl-[acyl-carrier protein] + Orthophosphate <=> Acyl phosphate + Acyl-carrier protein (R12240, EC 2.3.1.274). Catalysed by phosphate acyltransferase: plsX (P1P91_07240).
  (R)-Lipoate <=> Lipoylprotein. ATP + (R)-Lipoate + Glycine cleavage system H <=> Lipoylprotein + AMP + Diphosphate (R12433, EC 6.3.1.20). Catalysed by lipoate---protein ligase: P1P91_12720.
  Dihydrolipoate <=> Dihydrolipoyl-AMP. ATP + Dihydrolipoate <=> Dihydrolipoyl-AMP + Diphosphate (R12434). Catalysed by lipoate---protein ligase: P1P91_12720.
  D-Cysteate <=> Pyruvate. D-Cysteate + H2O <=> Pyruvate + HSO3- + Ammonia (R13759). Catalysed by L-cysteate sulfo-lyase: P1P91_13845.
  Acyl-[acyl-carrier protein] + Malonyl-[acyl-carrier protein] <=> 3-Oxoacyl-[acyl-carrier protein] + CO2 + Acyl-carrier protein (R02768, EC 2.3.1.179, 2.3.1.41). Catalysed by 3-oxoacyl-[acyl-carrier-protein] synthase I: fabB; 3-oxoacyl-[acyl-carrier-protein] synthase II: fabF.

## Other genes on the map
  P1P91_06660: cbb3-type cytochrome c oxidase subunit I [K00404; EC 7.1.1.9]
  ccoN (P1P91_12465): cytochrome-c oxidase, cbb3-type subunit I [K00404; EC 7.1.1.9]
  P1P91_06655: cbb3-type cytochrome c oxidase subunit II [K00405]
  ccoO (P1P91_12470): cytochrome-c oxidase, cbb3-type subunit II [K00405]
  ccoP (P1P91_12480): cytochrome-c oxidase, cbb3-type subunit III [K00406]
  P1P91_12475: cbb3-type cytochrome c oxidase subunit 3 [K00407]
  petA (P1P91_07000): ubiquinol-cytochrome c reductase iron-sulfur subunit [K00411; EC 7.1.1.8]
  P1P91_07005: cytochrome bc complex cytochrome b subunit [K00412]
  P1P91_07010: cytochrome c1 [K00413]
  atpB (P1P91_00615): F0F1 ATP synthase subunit A [K02108]
  P1P91_00625: F0F1 ATP synthase subunit B [K02109]
  atpE (P1P91_00620): F0F1 ATP synthase subunit C [K02110]
  atpA (P1P91_00635): F0F1 ATP synthase subunit alpha [K02111; EC 7.1.2.2, 7.2.2.1]
  atpD (P1P91_00645): F0F1 ATP synthase subunit beta [K02112; EC 7.1.2.2, 7.2.2.1]
  P1P91_00630: F0F1 ATP synthase subunit delta [K02113]
  P1P91_00650: F0F1 ATP synthase subunit epsilon [K02114]
  atpG (P1P91_00640): F0F1 ATP synthase subunit gamma [K02115]
  cyoC (P1P91_06310): cytochrome o ubiquinol oxidase subunit III [K02299]
  P1P91_06305: cytochrome o ubiquinol oxidase subunit IV [K02300]
  waaF (P1P91_00340): lipopolysaccharide heptosyltransferase II [K02843; EC 2.4.99.24]
  P1P91_14985: glycosyltransferase family 4 protein [K02844; EC 2.4.1.-]
  P1P91_00305: O-antigen ligase family protein [K02847; EC 2.4.99.26]
  P1P91_14990: O-antigen ligase family protein [K02847; EC 2.4.99.26]
  torC (P1P91_03335): pentaheme c-type cytochrome TorC [K03532]
  P1P91_03820: NapC/NirT family cytochrome c [K03532]
  torD (P1P91_03345): molecular chaperone TorD [K03533]
  P1P91_14050: molecular chaperone TorD family protein [K03533]
  P1P91_07065: penicillin-binding transpeptidase domain-containing protein [K03587; EC 3.4.16.4]
  mtgA (P1P91_04340): monofunctional biosynthetic peptidoglycan transglycosylase [K03814; EC 2.4.99.28]
  P1P91_11835: PBP1A family penicillin-binding protein [K05366; EC 2.4.99.28, 3.4.16.4]
  mrdA (P1P91_09655): penicillin-binding protein 2 [K05515; EC 3.4.16.4]
  P1P91_09635: D-alanyl-D-alanine carboxypeptidase [K07258; EC 3.4.16.4]
  dacB (P1P91_12900): D-alanyl-D-alanine carboxypeptidase/D-alanyl-D-alanine-endopeptidase [K07259; EC 3.4.16.4, 3.4.21.-]
  P1P91_11855: SCP2 sterol-binding domain-containing protein [K24843]

## Modules complete in this genome
  Lysine biosynthesis, DAP dehydrogenase pathway, aspartate => lysine (M00526)
  Valine/isoleucine biosynthesis, pyruvate => valine / 2-oxobutanoate => isoleucine (M00019)
  Serine biosynthesis, glycerate-3P => serine (M00020)
  Shikimate pathway, phosphoenolpyruvate + erythrose-4P => chorismate (M00022)
  Tryptophan biosynthesis, chorismate => tryptophan (M00023)
  Riboflavin biosynthesis, plants and bacteria, GTP => riboflavin/FMN/FAD (M00125)
  Tetrahydrofolate biosynthesis, GTP => THF (M00126)
  Histidine biosynthesis, PRPP => histidine (M00026)
  Ornithine biosynthesis, glutamate => ornithine (M00028)
  De novo purine biosynthesis, PRPP + glutamine => IMP (M00048)
  Adenine ribonucleotide biosynthesis, IMP => ADP,ATP (M00049)
  Guanine ribonucleotide biosynthesis, IMP => GDP,GTP (M00050)
  Pyrimidine ribonucleotide biosynthesis, UMP => UDP/UTP,CDP/CTP (M00052)
  Cytochrome c oxidase, cbb3-type (M00156)
  Ectoine biosynthesis, aspartate => ectoine (M00033)
  Deoxyribonucleotide biosynthesis, ADP/GDP/CDP/UDP => dATP/dGTP/dCTP/dUTP (M00053)
  beta-Oxidation, acyl-CoA synthesis (M00086)
  CMP-KDO biosynthesis, ribulose-5P => CMP-KDO (M00063)
  ADP-LDmanHep biosynthesis, sedoheptulose-7P => ADP-LDmanHep (M00064)
  Histidine degradation, histidine => N-formiminoglutamate => glutamate (M00045)
  NADH:quinone oxidoreductase, prokaryotes (M00144)
  Succinate dehydrogenase, prokaryotes (M00149)
  Citrate cycle, first carbon oxidation, oxaloacetate => 2-oxoglutarate (M00010)
  Citrate cycle, second carbon oxidation, 2-oxoglutarate => oxaloacetate (M00011)
  Glyoxylate cycle (M00012)
  Glycolysis, core module involving three-carbon compounds (M00002)
  PRPP biosynthesis, ribose-5P => PRPP (M00005)
  Ubiquinone biosynthesis, prokaryotes, chorismate (+ polyprenyl-PP) => ubiquinol (M00117)
  Glutathione biosynthesis, glutamate => glutathione (M00118)
  Pantothenate biosynthesis, valine/L-aspartate => pantothenate (M00119)
  Pentose phosphate pathway, non-oxidative phase, fructose-6P => ribose-5P (M00007)
  Citrate cycle (TCA cycle, Krebs cycle) (M00009)
  Proline biosynthesis, glutamate => proline (M00015)
  Lysine biosynthesis, succinyl-DAP pathway, aspartate => lysine (M00016)
  Threonine biosynthesis, aspartate => homoserine => threonine (M00018)
  Coenzyme A biosynthesis, pantothenate => CoA (M00120)
  Heme biosynthesis, plants and bacteria, glutamate => heme (M00121)
  Biotin biosynthesis, pimeloyl-ACP/CoA => biotin (M00123)
  Pyridoxal phosphate biosynthesis, erythrose-4P => pyridoxal-P (M00124)
  Assimilatory sulfate reduction, sulfate => H2S (M00176)
  Denitrification, nitrate => nitrogen (M00529)
  Cytochrome bc1 complex respiratory unit (M00151)
  Betaine biosynthesis, choline => betaine (M00555)
  Glycine cleavage system (M00621)
  Cytochrome o ubiquinol oxidase (M00417)
  Isoleucine biosynthesis, threonine => 2-oxobutanoate => isoleucine (M00570)
  F-type ATPase, prokaryotes and chloroplasts (M00157)
  Leucine biosynthesis, 2-oxoisovalerate => 2-oxoisocaproate (M00432)
  Fatty acid biosynthesis, initiation (M00082)
  Fatty acid biosynthesis, elongation (M00083)
  CAM (Crassulacean acid metabolism), dark (M00168)
  Pyruvate oxidation, pyruvate => acetyl-CoA (M00307)
  beta-Oxidation (M00087)
  Phosphatidylcholine (PC) biosynthesis, PE => PC (M00091)
  Phosphatidylethanolamine (PE) biosynthesis, PA => PS => PE (M00093)
  Arginine biosynthesis, ornithine => arginine (M00844)
  Siroheme biosynthesis, glutamyl-tRNA => siroheme (M00846)
  dTDP-L-Rha biosynthesis, Glc-1P => dTDP-L-Rha (M00793)
  Lipoic acid biosynthesis, plants and bacteria, octanoyl-ACP => dihydrolipoyl-E2/H (M00881)
  Molybdenum cofactor biosynthesis, GTP => molybdenum cofactor (M00880)
  Pyrimidine deoxyribonucleotide biosynthesis, UDP => dTTP (M00938)
  Proline degradation, proline => glutamate (M00970)
  Guanine ribonucleotide degradation, GMP => Urate (M00959)
  UDP-GlcNAc biosynthesis, prokaryotes, Fru-6P => UDP-GlcNAc (M00909)
  Adenine ribonucleotide degradation, AMP => Urate (M00958)
  Thiamine salvage pathway, HMP/HET => TMP (M00899)
  Ubiquinone biosynthesis, O2-independent, prokaryotes, chorismate (+ polyprenyl-PP) => ubiquinol (M00989)
  UDP-MurNAc biosynthesis, Fru-6P => UDP-MurNAc (M00995)
  UDP-GalNAcA biosynthesis, UDP-GlcNAc => UDP-GalNAcA (M01036)
  UDP-GlcA/GalA biosynthesis, UDP-Glc => UDP-GlcA => UDP-GalA (M00999)
  UDP-MurNAc biosynthesis, anhMurNAc => UDP-MurNAc (M00996)
  Methylcitrate cycle (M00982)
